adenosine nucleotides degradation II in an organism or community that the file does not name
Subsystem of bin.2 (chinnyy/Gapseq_sponge_MAGs), a genome-scale metabolic model of an organism or community that the file does not name. It holds 11 reactions and 2 genes.

1. Adenosine:phosphate alpha-D-ribosyltransferase, EC 2.4.2.1
   Phosphate + Adenosine <-> Adenine + Ribose 1-phosphate  (cytosol)
   Genes: contig_16_1722479_1721841

2. Deoxyadenosine:orthophosphate ribosyltransferase, EC 2.4.2.1
   Phosphate + Deoxyadenosine <-> Adenine + deoxyribose-1-phosphate  (cytosol)
   Genes: contig_16_1722479_1721841

3. Deoxyguanosine:orthophosphate ribosyltransferase, EC 2.4.2.1
   Phosphate + Deoxyguanosine <-> Guanine + deoxyribose-1-phosphate  (cytosol)
   Genes: contig_16_1722479_1721841 or contig_16_439492_440583

4. guanosine:phosphate alpha-D-ribosyltransferase, EC 2.4.2.1
   Phosphate + Guanosine <-> Ribose 1-phosphate + Guanine  (cytosol)
   Genes: contig_16_1722479_1721841

5. inosine:phosphate alpha-D-ribosyltransferase, EC 2.4.2.1
   Phosphate + Inosine <-> Ribose 1-phosphate + HYXN  (cytosol)
   Genes: contig_16_1722479_1721841

6. Deoxyinosine:orthophosphate ribosyltransferase, EC 2.4.2.1
   Phosphate + Deoxyinosine <-> HYXN + deoxyribose-1-phosphate  (cytosol)
   Genes: contig_16_1722479_1721841 or contig_16_439492_440583

7. deoxyuridine:orthophosphate 2-deoxy-D-ribosyltransferase, EC 2.4.2.1
   Phosphate + Deoxyuridine <-> Uracil + deoxyribose-1-phosphate  (cytosol)
   Genes: contig_16_1722479_1721841 or contig_16_439492_440583

8. purine-nucleoside:phosphate ribosyltransferase, EC 2.4.2.1
   Phosphate + Nebularine <-> Ribose 1-phosphate + Purine  (cytosol)
   Genes: contig_16_1722479_1721841

9. N-Ribosylnicotinamide:orthophosphate ribosyltransferase, EC 2.4.2.1
   Phosphate + N-Ribosylnicotinamide -> H+ + Ribose 1-phosphate + Nicotinamide  (cytosol)
   Genes: contig_16_1722479_1721841

10. Nicotinate D-ribonucleoside:orthophosphate ribosyltransferase, EC 2.4.2.1
   Phosphate + Nicotinate D-ribonucleoside -> H+ + Ribose 1-phosphate + Niacin  (cytosol)
   Genes: contig_16_1722479_1721841

11. Xanthosine:orthophosphate ribosyltransferase, EC 2.4.2.1
   Phosphate + Xanthosine -> Ribose 1-phosphate + XAN  (cytosol)
   Genes: contig_16_1722479_1721841

Genes: contig_16_1722479_1721841, contig_16_439492_440583